Transport, periplasmatic in Escherichia coli KTE75 (part 4 of 5)
Subsystem of AGORA2 Escherichia coli KTE75, a genome-scale metabolic model of Escherichia coli KTE75, version 2.01. It holds 1157 reactions.

692. Isosorbide 5-Mononitrate  diffusion extracellular to periplasm
   Isosorbide 5-Mononitrate [extracellular space] ⇌ Isosorbide 5-Mononitrate [periplasm]

693. Ketoprofen Glucuronide diffusion extracellular to periplasm
   Ketoprofen Glucuronide [extracellular space] ⇌ Ketoprofen Glucuronide [periplasm]

694. Glucuronate transport in via proton symport Ketoprofen Glucuronide, periplasmatic
   H+ [periplasm] + Ketoprofen Glucuronide [periplasm] → H+ [cytosol] + Ketoprofen Glucuronide [cytosol]

695. beta-glucuronidase reaction product export Ketoprofen (2-(3-Benzoylphenyl)Propionic Acid), periplasmatic
   Ketoprofen (2-(3-Benzoylphenyl)Propionic Acid) [cytosol] → Ketoprofen (2-(3-Benzoylphenyl)Propionic Acid) [periplasm]

696. Ketoprofen (2-(3-Benzoylphenyl)Propionic Acid) diffusion extracellular to periplasm
   Ketoprofen (2-(3-Benzoylphenyl)Propionic Acid) [extracellular space] ⇌ Ketoprofen (2-(3-Benzoylphenyl)Propionic Acid) [periplasm]

697. potassium diffusion extracellular to periplasm
   potassium [extracellular space] ⇌ potassium [periplasm]

698. potassium transport via uniport reversible (facilitated diffusion), periplasmatic
   potassium [periplasm] ⇌ potassium [cytosol]

699. potassium proton antiporter irreversible, periplasmatic
   H+ [periplasm] + potassium [cytosol] → H+ [cytosol] + potassium [periplasm]

700. Lactulose diffusion extracellular to periplasm
   Lactulose [extracellular space] ⇌ Lactulose [periplasm]

701. Lactulose transport via proton symport, periplasmatic
   H+ [periplasm] + Lactulose [periplasm] ⇌ H+ [cytosol] + Lactulose [cytosol]

702. D-lactate diffusion extracellular to periplasm
   D-lactate [extracellular space] ⇌ D-lactate [periplasm]

703. D-Lactate Transport via Proton Symport, periplasmatic
   H+ [periplasm] + D-lactate [periplasm] ⇌ H+ [cytosol] + D-lactate [cytosol]

704. L-lactate diffusion extracellular to periplasm
   L-lactate [extracellular space] ⇌ L-lactate [periplasm]

705. L-Lactate Reversible Transport via Proton Symport, periplasmatic
   H+ [periplasm] + L-lactate [periplasm] ⇌ H+ [cytosol] + L-lactate [cytosol]

706. Lactose diffusion extracellular to periplasm
   Lactose [extracellular space] ⇌ Lactose [periplasm]

707. lactose transport via ABC system (import), periplasmatic
   ATP [cytosol] + H2O [cytosol] + Lactose [periplasm] → ADP [cytosol] + H+ [cytosol] + Lactose [cytosol] + phosphate [cytosol]

708. Lactose transport via proton symport, periplasmatic
   H+ [periplasm] + Lactose [periplasm] ⇌ H+ [cytosol] + Lactose [cytosol]

709. L-cysteate(1-) diffusion extracellular to periplasm
   L-cysteate(1-) [extracellular space] ⇌ L-cysteate(1-) [periplasm]

710. L-cysteate transport via ABC system, periplasmatic
   L-cysteate(1-) [periplasm] + ATP [cytosol] + H2O [cytosol] → L-cysteate(1-) [cytosol] + ADP [cytosol] + H+ [cytosol] + phosphate [cytosol]

711. L-leucine diffusion extracellular to periplasm
   L-leucine [extracellular space] ⇌ L-leucine [periplasm]

712. L-leucine transport via ABC system, periplasmatic
   ATP [cytosol] + H2O [cytosol] + L-leucine [periplasm] → ADP [cytosol] + H+ [cytosol] + L-leucine [cytosol] + phosphate [cytosol]

713. L-leucine reversible transport via proton symport, periplasmatic
   H+ [periplasm] + L-leucine [periplasm] ⇌ H+ [cytosol] + L-leucine [cytosol]

714. beta-glucuronidase reaction product export Losartan-E3174/ losartan-M6, periplasmatic
   Losartan-E3174/ losartan-M6 [cytosol] → Losartan-E3174/ losartan-M6 [periplasm]

715. Losartan-E3174/ losartan-M6 diffusion extracellular to periplasm
   Losartan-E3174/ losartan-M6 [extracellular space] ⇌ Losartan-E3174/ losartan-M6 [periplasm]

716. Losartan-N1-glucuronide diffusion extracellular to periplasm
   Losartan-N1-glucuronide [extracellular space] ⇌ Losartan-N1-glucuronide [periplasm]

717. Glucuronate transport in via proton symport Losartan-N1-glucuronide, periplasmatic
   H+ [periplasm] + Losartan-N1-glucuronide [periplasm] → H+ [cytosol] + Losartan-N1-glucuronide [cytosol]

718. Losartan-M4 (glucuronide derivative) diffusion extracellular to periplasm
   Losartan-M4 (glucuronide derivative) [extracellular space] ⇌ Losartan-M4 (glucuronide derivative) [periplasm]

719. Glucuronate transport in via proton symport Losartan-M4 (glucuronide derivative), periplasmatic
   H+ [periplasm] + Losartan-M4 (glucuronide derivative) [periplasm] → H+ [cytosol] + Losartan-M4 (glucuronide derivative) [cytosol]

720. Losartan-N2-glucuronide / Losartan-M7 diffusion extracellular to periplasm
   Losartan-N2-glucuronide / Losartan-M7 [extracellular space] ⇌ Losartan-N2-glucuronide / Losartan-M7 [periplasm]

721. Glucuronate transport in via proton symport Losartan-N2-glucuronide / Losartan-M7, periplasmatic
   H+ [periplasm] + Losartan-N2-glucuronide / Losartan-M7 [periplasm] → H+ [cytosol] + Losartan-N2-glucuronide / Losartan-M7 [cytosol]

722. beta-glucuronidase reaction product export Losartan, periplasmatic
   Losartan [cytosol] → Losartan [periplasm]

723. Losartan diffusion extracellular to periplasm
   Losartan [extracellular space] ⇌ Losartan [periplasm]

724. Glycodeoxycholic Acid diffusion extracellular to periplasm
   Glycodeoxycholic Acid [extracellular space] ⇌ Glycodeoxycholic Acid [periplasm]

725. Maltohexaose diffusion extracellular to periplasm
   Maltohexaose [extracellular space] ⇌ Maltohexaose [periplasm]

726. maltohexaose transport via ABC system, periplasmatic
   ATP [cytosol] + H2O [cytosol] + Maltohexaose [periplasm] → ADP [cytosol] + H+ [cytosol] + Maltohexaose [cytosol] + phosphate [cytosol]

727. maltotriose diffusion extracellular to periplasm
   maltotriose [extracellular space] ⇌ maltotriose [periplasm]

728. Maltotriose transport via ABC system, periplasmatic, EC 3.6.3
   ATP [cytosol] + H2O [cytosol] + maltotriose [periplasm] → ADP [cytosol] + H+ [cytosol] + maltotriose [cytosol] + phosphate [cytosol]

729. Maltose diffusion extracellular to periplasm
   Maltose [extracellular space] ⇌ Maltose [periplasm]

730. maltose transport via ABC system, periplasmatic, EC 3.6.3.19
   ATP [cytosol] + H2O [cytosol] + Maltose [periplasm] → ADP [cytosol] + H+ [cytosol] + Maltose [cytosol] + phosphate [cytosol]

731. maltose transport via PEP:Pyr PTS, periplasmatic
   Maltose [periplasm] + Phosphoenolpyruvate [cytosol] → Maltose 6-phosphate [cytosol] + Pyruvate [cytosol]

732. (S)-malate(2-) diffusion extracellular to periplasm
   L-malate [extracellular space] ⇌ L-malate [periplasm]

733. Malate transport via proton symport (2 H), periplasmatic
   2 H+ [periplasm] + L-malate [periplasm] → 2 H+ [cytosol] + L-malate [cytosol]

734. L-malate reversible transport via proton symport, periplasmatic
   H+ [periplasm] + L-malate [periplasm] ⇌ H+ [cytosol] + L-malate [cytosol]

735. D-Mannose 6-phosphate diffusion extracellular to periplasm
   D-Mannose 6-phosphate [extracellular space] ⇌ D-Mannose 6-phosphate [periplasm]

736. Mannose-6-phosphate transport via phosphate antiport, periplasmatic
   D-Mannose 6-phosphate [periplasm] + 2 phosphate [cytosol] → D-Mannose 6-phosphate [cytosol] + 2 phosphate [periplasm]

737. mannotriose (beta-1,4) diffusion extracellular to periplasm
   mannotriose (beta-1,4) [extracellular space] ⇌ mannotriose (beta-1,4) [periplasm]

738. mannotriose transport via ABC transporter, periplasmatic
   ATP [cytosol] + H2O [cytosol] + mannotriose (beta-1,4) [periplasm] → ADP [cytosol] + H+ [cytosol] + mannotriose (beta-1,4) [cytosol] + phosphate [cytosol]

739. D-Mannose diffusion extracellular to periplasm
   D-Mannose [extracellular space] ⇌ D-Mannose [periplasm]

740. mannose transport via ABC transporter, periplasmatic
   ATP [cytosol] + H2O [cytosol] + D-Mannose [periplasm] → ADP [cytosol] + H+ [cytosol] + D-Mannose [cytosol] + phosphate [cytosol]

741. D-mannose transport via PEP:Pyr PTS, periplasmatic
   D-Mannose [periplasm] + Phosphoenolpyruvate [cytosol] → D-Mannose 6-phosphate [cytosol] + Pyruvate [cytosol]

742. Midazolam-Glucuronide diffusion extracellular to periplasm
   Midazolam-Glucuronide [extracellular space] ⇌ Midazolam-Glucuronide [periplasm]

743. Glucuronate transport in via proton symport Midazolam-glucuronide, periplasmatic
   H+ [periplasm] + Midazolam-Glucuronide [periplasm] → H+ [cytosol] + Midazolam-Glucuronide [cytosol]

744. Midazolam Glucuronide diffusion extracellular to periplasm
   Midazolam Glucuronide [extracellular space] ⇌ Midazolam Glucuronide [periplasm]

745. Glucuronate transport in via proton symport Midazolam Glucuronide, periplasmatic
   H+ [periplasm] + Midazolam Glucuronide [periplasm] → H+ [cytosol] + Midazolam Glucuronide [cytosol]

746. beta-glucuronidase reaction product export Midazolam, periplasmatic
   Midazolam [cytosol] → Midazolam [periplasm]

747. Midazolam diffusion extracellular to periplasm
   Midazolam [extracellular space] ⇌ Midazolam [periplasm]

748. methanol diffusion extracellular to periplasm
   methanol [extracellular space] ⇌ methanol [periplasm]

749. Methanol Diffusion, periplasmatic
   methanol [periplasm] ⇌ methanol [cytosol]

750. L-methionyl-L-alanine diffusion extracellular to periplasm
   L-methionyl-L-alanine [extracellular space] ⇌ L-methionyl-L-alanine [periplasm]

751. L-methionyl-L-alanine transport via ABC system, periplasmatic
   ATP [cytosol] + H2O [cytosol] + L-methionyl-L-alanine [periplasm] → ADP [cytosol] + H+ [cytosol] + L-methionyl-L-alanine [cytosol] + phosphate [cytosol]

752. L-methionine-R-sulfoxide diffusion extracellular to periplasm
   L-methionine-R-sulfoxide [extracellular space] ⇌ L-methionine-R-sulfoxide [periplasm]

753. L-methionine R-oxide transport via ABC system, periplasmatic
   ATP [cytosol] + H2O [cytosol] + L-methionine-R-sulfoxide [periplasm] → ADP [cytosol] + H+ [cytosol] + L-methionine-R-sulfoxide [cytosol] + phosphate [cytosol]

754. L-Methionine Sulfoxide diffusion extracellular to periplasm
   L-Methionine Sulfoxide [extracellular space] ⇌ L-Methionine Sulfoxide [periplasm]

755. L-methionine S-oxide transport via ABC system, periplasmatic
   ATP [cytosol] + H2O [cytosol] + L-Methionine Sulfoxide [periplasm] → ADP [cytosol] + H+ [cytosol] + L-Methionine Sulfoxide [cytosol] + phosphate [cytosol]

756. D-Methionine diffusion extracellular to periplasm
   D-Methionine [extracellular space] ⇌ D-Methionine [periplasm]

757. D-methionine transport via ABC system, periplasmatic
   ATP [cytosol] + H2O [cytosol] + D-Methionine [periplasm] → ADP [cytosol] + H+ [cytosol] + D-Methionine [cytosol] + phosphate [cytosol]

758. L-methionine diffusion extracellular to periplasm
   L-methionine [extracellular space] ⇌ L-methionine [periplasm]

759. L-methionine transport via ABC system, periplasmatic
   ATP [cytosol] + H2O [cytosol] + L-methionine [periplasm] → ADP [cytosol] + H+ [cytosol] + L-methionine [cytosol] + phosphate [cytosol]

760. magnesium diffusion extracellular to periplasm
   magnesium [extracellular space] ⇌ magnesium [periplasm]

761. magnesium transport via ABC system, periplasmatic
   ATP [cytosol] + H2O [cytosol] + magnesium [periplasm] → ADP [cytosol] + H+ [cytosol] + magnesium [cytosol] + phosphate [cytosol]

762. magnesium transport in/out via permease (no H+), periplasmatic
   magnesium [cytosol] ⇌ magnesium [periplasm]

763. Misonidazole Glucuronide diffusion extracellular to periplasm
   Misonidazole Glucuronide [extracellular space] ⇌ Misonidazole Glucuronide [periplasm]

764. Glucuronate transport in via proton symport Misonidazole Glucuronide, periplasmatic
   H+ [periplasm] + Misonidazole Glucuronide [periplasm] → H+ [cytosol] + Misonidazole Glucuronide [cytosol]

765. beta-glucuronidase reaction product export Misonidazole, periplasmatic
   Misonidazole [cytosol] → Misonidazole [periplasm]

766. Misonidazole diffusion extracellular to periplasm
   Misonidazole [extracellular space] ⇌ Misonidazole [periplasm]

767. Menaquinone Secretion/ Uptake (Menaquinone 8), periplasmatic
   Menaquinone 8 [cytosol] ⇌ Menaquinone 8 [periplasm]

768. Menaquinone 8 diffusion extracellular to periplasm
   Menaquinone 8 [extracellular space] ⇌ Menaquinone 8 [periplasm]

769. Mn2+ diffusion extracellular to periplasm
   Mn2+ [extracellular space] ⇌ Mn2+ [periplasm]

770. manganese transport in via proton symport, periplasmatic
   H+ [periplasm] + Mn2+ [periplasm] → H+ [cytosol] + Mn2+ [cytosol]

771. D-Mannitol diffusion extracellular to periplasm
   D-Mannitol [extracellular space] ⇌ D-Mannitol [periplasm]

772. mannitol transport via PEP:Pyr PTS, periplasmatic
   D-Mannitol [periplasm] + Phosphoenolpyruvate [cytosol] → D-Mannitol 1-phosphate [cytosol] + Pyruvate [cytosol]

773. 3-(n-Morpholino)Propanesulfonic Acid diffusion extracellular to periplasm
   3-(n-Morpholino)Propanesulfonic Acid [extracellular space] ⇌ 3-(n-Morpholino)Propanesulfonic Acid [periplasm]

774. MOPS transport via ABC system, periplasmatic
   ATP [cytosol] + H2O [cytosol] + 3-(n-Morpholino)Propanesulfonic Acid [periplasm] → ADP [cytosol] + H+ [cytosol] + 3-(n-Morpholino)Propanesulfonic Acid [cytosol] + phosphate [cytosol]

775. Menaquinone 7 secretion, periplasmatic
   Menaquinone 7 [cytosol] → Menaquinone 7 [periplasm]

776. Menaquinone 7 diffusion extracellular to periplasm
   Menaquinone 7 [extracellular space] ⇌ Menaquinone 7 [periplasm]

777. Morphine 3-Glucuronide diffusion extracellular to periplasm
   Morphine 3-Glucuronide [extracellular space] ⇌ Morphine 3-Glucuronide [periplasm]

778. Glucuronate transport in via proton symport Morphine 3-Glucuronide, periplasmatic
   H+ [periplasm] + Morphine 3-Glucuronide [periplasm] → H+ [cytosol] + Morphine 3-Glucuronide [cytosol]

779. Morphine 6-Glucuronide diffusion extracellular to periplasm
   Morphine 6-Glucuronide [extracellular space] ⇌ Morphine 6-Glucuronide [periplasm]

780. Glucuronate transport in via proton symport Morphine 6-Glucuronide, periplasmatic
   H+ [periplasm] + Morphine 6-Glucuronide [periplasm] → H+ [cytosol] + Morphine 6-Glucuronide [cytosol]

781. beta-glucuronidase reaction product export Morphine, periplasmatic
   Morphine [cytosol] → Morphine [periplasm]

782. Morphine diffusion extracellular to periplasm
   Morphine [extracellular space] ⇌ Morphine [periplasm]

783. methanesulfonate diffusion extracellular to periplasm
   methanesulfonate [extracellular space] ⇌ methanesulfonate [periplasm]

784. methanesulfonate transport via ABC system (periplasm), periplasmatic
   ATP [cytosol] + H2O [cytosol] + methanesulfonate [periplasm] → ADP [cytosol] + H+ [cytosol] + methanesulfonate [cytosol] + phosphate [cytosol]

785. Transport of Thf, Extracellular , periplasmatic
   5-Methyltetrahydrofolate [cytosol] → 5-Methyltetrahydrofolate [periplasm]

786. Metronidazole Beta-D-Glucuronide diffusion extracellular to periplasm
   Metronidazole Beta-D-Glucuronide [extracellular space] ⇌ Metronidazole Beta-D-Glucuronide [periplasm]

787. Glucuronate transport in via proton symport Metronidazole Beta-D-Glucuronide, periplasmatic
   H+ [periplasm] + Metronidazole Beta-D-Glucuronide [periplasm] → H+ [cytosol] + Metronidazole Beta-D-Glucuronide [cytosol]

788. beta-glucuronidase reaction product export Metronidazole, periplasmatic
   Metronidazole [cytosol] → Metronidazole [periplasm]

789. Metronidazole diffusion extracellular to periplasm
   Metronidazole [extracellular space] ⇌ Metronidazole [periplasm]

790. Sodium diffusion extracellular to periplasm
   Sodium [extracellular space] ⇌ Sodium [periplasm]

791. Nicotinic acid transport by proton symport reversible, periplasmatic
   H+ [cytosol] + Nicotinate [cytosol] ⇌ H+ [periplasm] + Nicotinate [periplasm]

792. Nicotinate diffusion extracellular to periplasm
   Nicotinate [extracellular space] ⇌ Nicotinate [periplasm]

793. Sodium Proton Antiporter (H:Na Is 1:1), periplasmatic
   H+ [periplasm] + Sodium [cytosol] ⇌ H+ [cytosol] + Sodium [periplasm]

794. Nicotinamide transport by proton symport reversible, periplasmatic
   H+ [cytosol] + Nicotinamide [cytosol] ⇌ H+ [periplasm] + Nicotinamide [periplasm]

795. Nicotinamide diffusion extracellular to periplasm
   Nicotinamide [extracellular space] ⇌ Nicotinamide [periplasm]

796. Nitrosochloramphenicol diffusion extracellular to periplasm
   Nitrosochloramphenicol [extracellular space] ⇌ Nitrosochloramphenicol [periplasm]

797. Transport of Ammonium ion, periplasmatic
   Ammonium [periplasm] ⇌ Ammonium [cytosol]

798. Ammonium diffusion extracellular to periplasm
   Ammonium [extracellular space] ⇌ Ammonium [periplasm]

799. NMN diffusion extracellular to periplasm
   NMN [extracellular space] ⇌ NMN [periplasm]

800. NMN permease, periplasmatic
   NMN [periplasm] → NMN [cytosol]

801. Nitrite diffusion extracellular to periplasm
   Nitrite [extracellular space] ⇌ Nitrite [periplasm]

802. nitrite transport in via proton symport, irreversible, periplasmatic
   H+ [periplasm] + Nitrite [periplasm] → H+ [cytosol] + Nitrite [cytosol]

803. nitrate transport in via nitrite antiport, periplasmatic
   Nitrite [cytosol] + Nitrate [periplasm] → Nitrite [periplasm] + Nitrate [cytosol]

804. Nitrate diffusion extracellular to periplasm
   Nitrate [extracellular space] ⇌ Nitrate [periplasm]

805. nitrate transport via ABC system, periplasmatic, EC 3.6.3.26
   ATP [cytosol] + H2O [cytosol] + Nitrate [periplasm] → ADP [cytosol] + H+ [cytosol] + Nitrate [cytosol] + phosphate [cytosol]

806. nitrate transport in via proton symport, periplasmatic
   H+ [periplasm] + Nitrate [periplasm] → H+ [cytosol] + Nitrate [cytosol]

807. Nisoldipine (M5) Glucuronide diffusion extracellular to periplasm
   Nisoldipine (M5) Glucuronide [extracellular space] ⇌ Nisoldipine (M5) Glucuronide [periplasm]

808. Glucuronate transport in via proton symport Nisoldipine (M5) Glucuronide, periplasmatic
   H+ [periplasm] + Nisoldipine (M5) Glucuronide [periplasm] → H+ [cytosol] + Nisoldipine (M5) Glucuronide [cytosol]

809. beta-glucuronidase reaction product export Nisoldipine (M5), periplasmatic
   Nisoldipine (M5) [cytosol] → Nisoldipine (M5) [periplasm]

810. Nisoldipine (M5) diffusion extracellular to periplasm
   Nisoldipine (M5) [extracellular space] ⇌ Nisoldipine (M5) [periplasm]

811. Norverapamil Glucuronide diffusion extracellular to periplasm
   Norverapamil Glucuronide [extracellular space] ⇌ Norverapamil Glucuronide [periplasm]

812. Glucuronate transport in via proton symport Norverapamil Glucuronide, periplasmatic
   H+ [periplasm] + Norverapamil Glucuronide [periplasm] → H+ [cytosol] + Norverapamil Glucuronide [cytosol]

813. Norverapamil diffusion extracellular to periplasm
   Norverapamil [extracellular space] ⇌ Norverapamil [periplasm]

814. Nitrazepam, Benzalin, Neozepam diffusion extracellular to periplasm
   Nitrazepam, Benzalin, Neozepam [extracellular space] ⇌ Nitrazepam, Benzalin, Neozepam [periplasm]

815. N-Hydroxylated Phenacetin Glucuronide diffusion extracellular to periplasm
   N-Hydroxylated Phenacetin Glucuronide [extracellular space] ⇌ N-Hydroxylated Phenacetin Glucuronide [periplasm]

816. Glucuronate transport in via proton symport N-Hydroxylated Phenacetin Glucuronide, periplasmatic
   N-Hydroxylated Phenacetin Glucuronide [periplasm] + H+ [periplasm] → N-Hydroxylated Phenacetin Glucuronide [cytosol] + H+ [cytosol]

817. beta-glucuronidase reaction product export N-Hydroxylated Phenacetin, periplasmatic
   N-Hydroxylated Phenacetin [cytosol] → N-Hydroxylated Phenacetin [periplasm]

818. N-Hydroxylated Phenacetin diffusion extracellular to periplasm
   N-Hydroxylated Phenacetin [extracellular space] ⇌ N-Hydroxylated Phenacetin [periplasm]

819. O2 transport in via diffusion, periplasmatic
   O2 [periplasm] → O2 [cytosol]

820. O2 diffusion extracellular to periplasm
   O2 [extracellular space] ⇌ O2 [periplasm]

821. octadecanoate (n-C18:0) diffusion extracellular to periplasm
   octadecanoate (n-C18:0) [extracellular space] ⇌ octadecanoate (n-C18:0) [periplasm]

822. Octadecanoate transport via proton symport, periplasmatic
   H+ [periplasm] + octadecanoate (n-C18:0) [periplasm] → H+ [cytosol] + octadecanoate (n-C18:0) [cytosol]

823. O-Desmethylepigalantamine Glucuronide diffusion extracellular to periplasm
   O-Desmethylepigalantamine Glucuronide [extracellular space] ⇌ O-Desmethylepigalantamine Glucuronide [periplasm]

824. Glucuronate transport in via proton symport O-Desmethylepigalantamine Glucuronide, periplasmatic
   H+ [periplasm] + O-Desmethylepigalantamine Glucuronide [periplasm] → H+ [cytosol] + O-Desmethylepigalantamine Glucuronide [cytosol]

825. beta-glucuronidase reaction product export O-Desmethylepigalantamine, periplasmatic
   O-Desmethylepigalantamine [cytosol] → O-Desmethylepigalantamine [periplasm]

826. O-Desmethylepigalantamine diffusion extracellular to periplasm
   O-Desmethylepigalantamine [extracellular space] ⇌ O-Desmethylepigalantamine [periplasm]

827. O-Desmethylgalantamine Glucuronide diffusion extracellular to periplasm
   O-Desmethylgalantamine Glucuronide [extracellular space] ⇌ O-Desmethylgalantamine Glucuronide [periplasm]

828. Glucuronate transport in via proton symport O-Desmethylgalantamine Glucuronide, periplasmatic
   H+ [periplasm] + O-Desmethylgalantamine Glucuronide [periplasm] → H+ [cytosol] + O-Desmethylgalantamine Glucuronide [cytosol]

829. beta-glucuronidase reaction product export O-Desmethylgalantamine, periplasmatic
   O-Desmethylgalantamine [cytosol] → O-Desmethylgalantamine [periplasm]

830. O-Desmethylgalantamine diffusion extracellular to periplasm
   O-Desmethylgalantamine [extracellular space] ⇌ O-Desmethylgalantamine [periplasm]

831. Etravarine Monohydroxylated Glucuronide (M7) diffusion extracellular to periplasm
   Etravarine Monohydroxylated Glucuronide (M7) [extracellular space] ⇌ Etravarine Monohydroxylated Glucuronide (M7) [periplasm]

832. Glucuronate transport in via proton symport Etravarine Monohydroxylated Glucuronide (M7), periplasmatic
   H+ [periplasm] + Etravarine Monohydroxylated Glucuronide (M7) [periplasm] → H+ [cytosol] + Etravarine Monohydroxylated Glucuronide (M7) [cytosol]

833. beta-glucuronidase reaction product export Etravarine Monohydroxylated (M1  M2  M3), periplasmatic
   Etravarine Monohydroxylated (M1, M2, M3) [cytosol] → Etravarine Monohydroxylated (M1, M2, M3) [periplasm]

834. Etravarine Monohydroxylated (M1, M2, M3) diffusion extracellular to periplasm
   Etravarine Monohydroxylated (M1, M2, M3) [extracellular space] ⇌ Etravarine Monohydroxylated (M1, M2, M3) [periplasm]

835. Phenobarbital O-Glucuronide diffusion extracellular to periplasm
   Phenobarbital O-Glucuronide [extracellular space] ⇌ Phenobarbital O-Glucuronide [periplasm]

836. Glucuronate transport in via proton symport Phenobarbital O-Glucuronide, periplasmatic
   H+ [periplasm] + Phenobarbital O-Glucuronide [periplasm] → H+ [cytosol] + Phenobarbital O-Glucuronide [cytosol]

837. beta-glucuronidase reaction product export P-Hydroxyphenobarbital, periplasmatic
   P-Hydroxyphenobarbital [cytosol] → P-Hydroxyphenobarbital [periplasm]

838. P-Hydroxyphenobarbital diffusion extracellular to periplasm
   P-Hydroxyphenobarbital [extracellular space] ⇌ P-Hydroxyphenobarbital [periplasm]

839. Oxalate secretion by diffusion, periplasmatic
   oxalate(2-) [cytosol] → oxalate(2-) [periplasm]

840. oxalate(2-) diffusion extracellular to periplasm
   oxalate(2-) [extracellular space] ⇌ oxalate(2-) [periplasm]

841. phenylacetate diffusion extracellular to periplasm
   phenylacetate [extracellular space] ⇌ phenylacetate [periplasm]

842. phenylacetate transport in via proton symporter, periplasmatic
   H+ [periplasm] + phenylacetate [periplasm] ⇌ H+ [cytosol] + phenylacetate [cytosol]

843. Lead diffusion extracellular to periplasm
   Lead [extracellular space] ⇌ Lead [periplasm]

844. Lead (Pb+2) ABC transporter, periplasmatic
   ATP [cytosol] + H2O [cytosol] + Lead [cytosol] → ADP [cytosol] + H+ [cytosol] + Lead [periplasm] + phosphate [cytosol]

845. p-Cresol diffusion extracellular to periplasm
   p-Cresol [extracellular space] ⇌ p-Cresol [periplasm]

846. p-cresol transport via proton symport, periplasmatic
   H+ [periplasm] + p-Cresol [periplasm] ⇌ H+ [cytosol] + p-Cresol [cytosol]

847. Protoheme diffusion extracellular to periplasm
   Protoheme [extracellular space] ⇌ Protoheme [periplasm]

848. Heme transport via ABC system, periplasmatic
   ATP [cytosol] + H2O [cytosol] + Protoheme [periplasm] → ADP [cytosol] + H+ [cytosol] + Protoheme [cytosol] + phosphate [cytosol]

849. L-phenylalanine diffusion extracellular to periplasm
   L-phenylalanine [extracellular space] ⇌ L-phenylalanine [periplasm]

850. L-phenylalanine transport via proton symport, periplasmatic
   H+ [periplasm] + L-phenylalanine [periplasm] → H+ [cytosol] + L-phenylalanine [cytosol]

851. Transport of L-Phenylalanine  via Diffusion, periplasmatic
   L-phenylalanine [periplasm] ⇌ L-phenylalanine [cytosol]

852. 3-(3-Hydroxyphenyl)Propionate Glucuronide diffusion extracellular to periplasm
   3-(3-Hydroxyphenyl)Propionate Glucuronide [extracellular space] ⇌ 3-(3-Hydroxyphenyl)Propionate Glucuronide [periplasm]

853. Glucuronate transport in via proton symport 3-(3-Hydroxyphenyl)Propionate Glucuronide, periplasmatic
   H+ [periplasm] + 3-(3-Hydroxyphenyl)Propionate Glucuronide [periplasm] → H+ [cytosol] + 3-(3-Hydroxyphenyl)Propionate Glucuronide [cytosol]

854. beta-glucuronidase reaction product export 3-(3-hydroxyphenyl)propionate, periplasmatic
   p-hydroxyphenylpropionic acid [cytosol] → p-hydroxyphenylpropionic acid [periplasm]

855. p-hydroxyphenylpropionic acid diffusion extracellular to periplasm
   p-hydroxyphenylpropionic acid [extracellular space] ⇌ p-hydroxyphenylpropionic acid [periplasm]

856. Phenacetin Glucuronide diffusion extracellular to periplasm
   Phenacetin Glucuronide [extracellular space] ⇌ Phenacetin Glucuronide [periplasm]

857. Glucuronate transport in via proton symport Phenacetin Glucuronide, periplasmatic
   H+ [periplasm] + Phenacetin Glucuronide [periplasm] → H+ [cytosol] + Phenacetin Glucuronide [cytosol]

858. Pimelate diffusion extracellular to periplasm
   Pimelate [extracellular space] ⇌ Pimelate [periplasm]

859. pimelate transport via diffusion, reversible, periplasmatic
   Pimelate [periplasm] ⇌ Pimelate [cytosol]

860. phosphate transport via ABC system, periplasmatic
   ATP [cytosol] + H2O [cytosol] + phosphate [periplasm] → ADP [cytosol] + H+ [cytosol] + 2 phosphate [cytosol]

861. PIt6b irreversible, periplasmatic
   H+ [periplasm] + phosphate [periplasm] → H+ [cytosol] + phosphate [cytosol]

862. PIt7ir, periplasmatic
   3 Sodium [periplasm] + phosphate [periplasm] → 3 Sodium [cytosol] + phosphate [cytosol]

863. hydrogenphosphate diffusion extracellular to periplasm
   phosphate [extracellular space] ⇌ phosphate [periplasm]

864. (R)-Pantothenate diffusion extracellular to periplasm
   (R)-Pantothenate [extracellular space] ⇌ (R)-Pantothenate [periplasm]

865. Pantothenate sodium symporter, periplasmatic
   Sodium [periplasm] + (R)-Pantothenate [periplasm] → Sodium [cytosol] + (R)-Pantothenate [cytosol]

866. Propionate transport via proton symport reversible, periplasmatic
   H+ [cytosol] + Propionate [cytosol] ⇌ H+ [periplasm] + Propionate [periplasm]

867. propionate diffusion extracellular to periplasm
   Propionate [extracellular space] ⇌ Propionate [periplasm]

868. Diphosphate exporter, periplasmatic
   Diphosphate [cytosol] → Diphosphate [periplasm]

869. Diphosphate diffusion extracellular to periplasm
   Diphosphate [extracellular space] ⇌ Diphosphate [periplasm]

870. Phenylpropanoate diffusion extracellular to periplasm
   Phenylpropanoate [extracellular space] ⇌ Phenylpropanoate [periplasm]

871. 3-phenylpropionate transport via proton symport, reversible, periplasmatic
   H+ [periplasm] + Phenylpropanoate [periplasm] ⇌ H+ [cytosol] + Phenylpropanoate [cytosol]

872. Probenecid Acyl Beta-D-Glucuronide diffusion extracellular to periplasm
   Probenecid Acyl Beta-D-Glucuronide [extracellular space] ⇌ Probenecid Acyl Beta-D-Glucuronide [periplasm]

873. Glucuronate transport in via proton symport Probenecid Acyl Beta-D-Glucuronide, periplasmatic
   H+ [periplasm] + Probenecid Acyl Beta-D-Glucuronide [periplasm] → H+ [cytosol] + Probenecid Acyl Beta-D-Glucuronide [cytosol]

874. beta-glucuronidase reaction product export Probenecid, periplasmatic
   Probenecid [cytosol] → Probenecid [periplasm]

875. Probenecid diffusion extracellular to periplasm
   Probenecid [extracellular space] ⇌ Probenecid [periplasm]

876. Prontosil Glucuronide diffusion extracellular to periplasm
   Prontosil Glucuronide [extracellular space] ⇌ Prontosil Glucuronide [periplasm]

877. Glucuronate transport in via proton symport Prontosil Glucuronide, periplasmatic
   H+ [periplasm] + Prontosil Glucuronide [periplasm] → H+ [cytosol] + Prontosil Glucuronide [cytosol]

878. beta-glucuronidase reaction product export Prontosil, periplasmatic
   Prontosil [cytosol] → Prontosil [periplasm]

879. Prontosil diffusion extracellular to periplasm
   Prontosil [extracellular space] ⇌ Prontosil [periplasm]

880. Propranolol Glucuronide diffusion extracellular to periplasm
   Propranolol Glucuronide [extracellular space] ⇌ Propranolol Glucuronide [periplasm]

881. Glucuronate transport in via proton symport Propranolol Glucuronide, periplasmatic
   H+ [periplasm] + Propranolol Glucuronide [periplasm] → H+ [cytosol] + Propranolol Glucuronide [cytosol]

882. beta-glucuronidase reaction product export Propranolol, periplasmatic
   Propranolol [cytosol] → Propranolol [periplasm]

883. Propranolol diffusion extracellular to periplasm
   Propranolol [extracellular space] ⇌ Propranolol [periplasm]

884. L-proline diffusion extracellular to periplasm
   L-proline [extracellular space] ⇌ L-proline [periplasm]

885. Transport of Proline via Pat4, periplasmatic
   L-proline [periplasm] ⇌ L-proline [cytosol]

886. L-proline transport via ABC system, periplasmatic
   ATP [cytosol] + H2O [cytosol] + L-proline [periplasm] → ADP [cytosol] + H+ [cytosol] + phosphate [cytosol] + L-proline [cytosol]

887. L proline transport in via proton symport, periplasmatic
   H+ [periplasm] + L-proline [periplasm] → H+ [cytosol] + L-proline [cytosol]

888. Na+/Proline-L Symporter, periplasmatic
   Sodium [periplasm] + L-proline [periplasm] → Sodium [cytosol] + L-proline [cytosol]

889. Paroxetine Mii Glucuronide diffusion extracellular to periplasm
   Paroxetine Mii Glucuronide [extracellular space] ⇌ Paroxetine Mii Glucuronide [periplasm]

890. Glucuronate transport in via proton symport Paroxetine Mii Glucuronide, periplasmatic
   H+ [periplasm] + Paroxetine Mii Glucuronide [periplasm] → H+ [cytosol] + Paroxetine Mii Glucuronide [cytosol]

891. beta-glucuronidase reaction product export Paroxetine Mii, periplasmatic
   Paroxetine Mii [cytosol] → Paroxetine Mii [periplasm]

892. Paroxetine Mii diffusion extracellular to periplasm
   Paroxetine Mii [extracellular space] ⇌ Paroxetine Mii [periplasm]

893. Paroxetine Mi Glucuronide diffusion extracellular to periplasm
   Paroxetine Mi Glucuronide [extracellular space] ⇌ Paroxetine Mi Glucuronide [periplasm]

894. Glucuronate transport in via proton symport Paroxetine Mi Glucuronide, periplasmatic
   H+ [periplasm] + Paroxetine Mi Glucuronide [periplasm] → H+ [cytosol] + Paroxetine Mi Glucuronide [cytosol]

895. beta-glucuronidase reaction product export Paroxetine Mi, periplasmatic
   Paroxetine Mi [cytosol] → Paroxetine Mi [periplasm]

896. Paroxetine Mi diffusion extracellular to periplasm
   Paroxetine Mi [extracellular space] ⇌ Paroxetine Mi [periplasm]

897. pitavastatin-glucuronide diffusion extracellular to periplasm
   pitavastatin-glucuronide [extracellular space] ⇌ pitavastatin-glucuronide [periplasm]

898. Glucuronate transport in via proton symport pitavastatin-glucuronide, periplasmatic
   H+ [periplasm] + pitavastatin-glucuronide [periplasm] → H+ [cytosol] + pitavastatin-glucuronide [cytosol]

899. beta-glucuronidase reaction product export pitavastatin, periplasmatic
   pitavastatin [cytosol] → pitavastatin [periplasm]

900. pitavastatin diffusion extracellular to periplasm
   pitavastatin [extracellular space] ⇌ pitavastatin [periplasm]

901. pravastatin glucuronide diffusion extracellular to periplasm
   pravastatin glucuronide [extracellular space] ⇌ pravastatin glucuronide [periplasm]

902. Glucuronate transport in via proton symport pravastatin glucuronide, periplasmatic
   H+ [periplasm] + pravastatin glucuronide [periplasm] → H+ [cytosol] + pravastatin glucuronide [cytosol]

903. beta-glucuronidase reaction product export pravastatin, periplasmatic
   pravastatin [cytosol] → pravastatin [periplasm]

904. pravastatin diffusion extracellular to periplasm
   pravastatin [extracellular space] ⇌ pravastatin [periplasm]

905. Pyridoxamine diffusion extracellular to periplasm
   Pyridoxamine [extracellular space] ⇌ Pyridoxamine [periplasm]

906. Pyridoxamine transport via ECF transporter, periplasmatic
   ATP [cytosol] + H2O [cytosol] + Pyridoxamine [periplasm] → ADP [cytosol] + H+ [cytosol] + phosphate [cytosol] + Pyridoxamine [cytosol]

907. Pyridoxine diffusion extracellular to periplasm
   Pyridoxine [extracellular space] ⇌ Pyridoxine [periplasm]

908. Pyridoxine transport via ECF transporter, periplasmatic
   ATP [cytosol] + H2O [cytosol] + Pyridoxine [periplasm] → ADP [cytosol] + H+ [cytosol] + phosphate [cytosol] + Pyridoxine [cytosol]

909. Pyridoxal diffusion extracellular to periplasm
   Pyridoxal [extracellular space] ⇌ Pyridoxal [periplasm]

910. Pyridoxal transport via ECF transporter, periplasmatic
   ATP [cytosol] + H2O [cytosol] + Pyridoxal [periplasm] → ADP [cytosol] + H+ [cytosol] + phosphate [cytosol] + Pyridoxal [cytosol]

911. Lactam N-Glucuronide Of R406 diffusion extracellular to periplasm
   Lactam N-Glucuronide Of R406 [extracellular space] ⇌ Lactam N-Glucuronide Of R406 [periplasm]

912. Glucuronate transport in via proton symport Lactam N-Glucuronide Of R406, periplasmatic
   H+ [periplasm] + Lactam N-Glucuronide Of R406 [periplasm] → H+ [cytosol] + Lactam N-Glucuronide Of R406 [cytosol]

913. beta-glucuronidase reaction product export R406, periplasmatic
   R406 [cytosol] → R406 [periplasm]

914. R406 diffusion extracellular to periplasm
   R406 [extracellular space] ⇌ R406 [periplasm]

915. Glucuronide R529 diffusion extracellular to periplasm
   Glucuronide R529 [extracellular space] ⇌ Glucuronide R529 [periplasm]

916. Glucuronate transport in via proton symport Glucuronide R529, periplasmatic
   H+ [periplasm] + Glucuronide R529 [periplasm] → H+ [cytosol] + Glucuronide R529 [cytosol]

917. beta-glucuronidase reaction product export R529, periplasmatic
   R529 [cytosol] → R529 [periplasm]

918. R529 diffusion extracellular to periplasm
   R529 [extracellular space] ⇌ R529 [periplasm]

919. R788 (Fostamatinib) diffusion extracellular to periplasm
   R788 (Fostamatinib) [extracellular space] ⇌ R788 (Fostamatinib) [periplasm]

920. regorafenib-N-?î?Ö-glucuronide diffusion extracellular to periplasm
   regorafenib-N-ß-glucuronide [extracellular space] ⇌ regorafenib-N-ß-glucuronide [periplasm]

921. Glucuronate transport in via proton symport regorafenib-glucuronide, periplasmatic
   H+ [periplasm] + regorafenib-N-ß-glucuronide [periplasm] → H+ [cytosol] + regorafenib-N-ß-glucuronide [cytosol]

922. beta-glucuronidase reaction product export regorafenib, periplasmatic
   Regorafenib [cytosol] → Regorafenib [periplasm]

923. Regorafenib diffusion extracellular to periplasm
   Regorafenib [extracellular space] ⇌ Regorafenib [periplasm]

924. Repaglinide Acyl-Beta-D-Glucuronide diffusion extracellular to periplasm
   Repaglinide Acyl-Beta-D-Glucuronide [extracellular space] ⇌ Repaglinide Acyl-Beta-D-Glucuronide [periplasm]

925. Glucuronate transport in via proton symport Repaglinide Acyl-Beta-D-Glucuronide, periplasmatic
   H+ [periplasm] + Repaglinide Acyl-Beta-D-Glucuronide [periplasm] → H+ [cytosol] + Repaglinide Acyl-Beta-D-Glucuronide [cytosol]

926. beta-glucuronidase reaction product export Repaglinide, periplasmatic
   Repaglinide [cytosol] → Repaglinide [periplasm]

927. Repaglinide diffusion extracellular to periplasm
   Repaglinide [extracellular space] ⇌ Repaglinide [periplasm]

928. Riboflavin diffusion extracellular to periplasm
   Riboflavin [extracellular space] ⇌ Riboflavin [periplasm]

929. riboflavin transport in via proton symport reversible, periplasmatic
   H+ [periplasm] + Riboflavin [periplasm] ⇌ H+ [cytosol] + Riboflavin [cytosol]

930. D-ribose diffusion extracellular to periplasm
   D-ribose [extracellular space] ⇌ D-ribose [periplasm]

931. D-ribose transport via ABC system, periplasmatic, EC 3.6.3.17
   ATP [cytosol] + H2O [cytosol] + D-ribose [periplasm] → ADP [cytosol] + H+ [cytosol] + phosphate [cytosol] + D-ribose [cytosol]

932. D-ribose transport out via ABC system, periplasmatic
   ATP [cytosol] + H2O [cytosol] + D-ribose [cytosol] → ADP [cytosol] + H+ [cytosol] + phosphate [cytosol] + D-ribose [periplasm]

933. L-Rhamnose diffusion extracellular to periplasm
   L-Rhamnose [extracellular space] ⇌ L-Rhamnose [periplasm]

934. L-rhamnose transport via proton symport, periplasmatic
   H+ [periplasm] + L-Rhamnose [periplasm] ⇌ H+ [cytosol] + L-Rhamnose [cytosol]

935. SKF 104557 Carbamyl Glucuronide diffusion extracellular to periplasm
   SKF 104557 Carbamyl Glucuronide [extracellular space] ⇌ SKF 104557 Carbamyl Glucuronide [periplasm]

936. Glucuronate transport in via proton symport SKF 104557 Carbamyl Glucuronide, periplasmatic
   H+ [periplasm] + SKF 104557 Carbamyl Glucuronide [periplasm] → H+ [cytosol] + SKF 104557 Carbamyl Glucuronide [cytosol]